Biosynthesis of cofactors - Escherichia coli O145:H28 RM13514 (EHEC) (part 2 of 2)
KEGG pathway ecoo01240
Organism: Escherichia coli O145:H28 RM13514 (EHEC) (Prokaryotes > Bacteria > Enterobacteria > Escherichia)
Genes are placed on KEGG's reference pathway by orthology. The organism may not use every step.

## Pyrimidine ribonucleotide biosynthesis, UMP => UDP/UTP,CDP/CTP (module M00052, complete in this genome)
3. UTP => CTP. ATP + UTP + Ammonia <=> ADP + Orthophosphate + CTP (R00571, EC 6.3.4.2). Catalysed by CTP synthase: pyrG (ECRM13514_3639). Alternatively: ATP + UTP + L-Glutamine + H2O <=> ADP + Orthophosphate + CTP + L-Glutamate (R00573, EC 6.3.4.2). Catalysed by CTP synthase: pyrG.
4. CTP <=> CDP. ATP + CDP <=> ADP + CTP (R00570, EC 2.7.4.6). Catalysed by nucleoside-diphosphate kinase: ndk.

## NAD biosynthesis, aspartate => quinolinate => NAD (module M00115, complete in this genome)
1. L-Aspartate => Iminoaspartate. L-Aspartate + Oxygen <=> Iminoaspartate + Hydrogen peroxide (R00481, EC 1.4.3.16). Catalysed by L-aspartate oxidase: nadB (ECRM13514_3401).
2. Iminoaspartate => Quinolinate. Quinolinate + 2 H2O + Orthophosphate <=> Iminoaspartate + Glycerone phosphate (R04292, EC 2.5.1.72). Catalysed by quinolinate synthase: nadA (ECRM13514_0774).
3. Quinolinate => Nicotinate D-ribonucleotide. Nicotinate D-ribonucleotide + Diphosphate + CO2 <=> Quinolinate + 5-Phospho-alpha-D-ribose 1-diphosphate (R03348, EC 2.4.2.19). Catalysed by nicotinate-nucleotide pyrophosphorylase (carboxylating): nadC (ECRM13514_0111).
4. Nicotinate D-ribonucleotide => Deamino-NAD+. ATP + Nicotinate D-ribonucleotide <=> Diphosphate + Deamino-NAD+ (R03005, EC 2.7.7.18). Catalysed by nicotinate-nucleotide adenylyltransferase: nadD (ECRM13514_0663).
5. Deamino-NAD+ => NAD+. ATP + Deamino-NAD+ + Ammonia <=> AMP + Diphosphate + NAD+ (R00189, EC 6.3.1.5). Catalysed by NAD+ synthase: nadE (ECRM13514_2237).

## Pantothenate biosynthesis, valine/L-aspartate => pantothenate (module M00119, complete in this genome)
1. L-Valine <=> 3-Methyl-2-oxobutanoic acid. L-Valine + 2-Oxoglutarate <=> 3-Methyl-2-oxobutanoic acid + L-Glutamate (R01214, EC 2.6.1.42). Catalysed by branched-chain amino acid aminotransferase: ilvE (ECRM13514_4830).
2. 3-Methyl-2-oxobutanoic acid => 2-Dehydropantoate. 5,10-Methylenetetrahydrofolate + 3-Methyl-2-oxobutanoic acid + H2O <=> Tetrahydrofolate + 2-Dehydropantoate (R01226, EC 2.1.2.11). Catalysed by 3-methyl-2-oxobutanoate hydroxymethyltransferase: panB (ECRM13514_0139).
3. 2-Dehydropantoate => (R)-Pantoate. (R)-Pantoate + NADP+ <=> 2-Dehydropantoate + NADPH + H+ (R02472, EC 1.1.1.169). Catalysed by 2-dehydropantoate 2-reductase: apbA (ECRM13514_0419).
4. New starting compound: L-Aspartate => beta-Alanine. L-Aspartate <=> beta-Alanine + CO2 (R00489, EC 4.1.1.11). Catalysed by aspartate 1-decarboxylase: panD (ECRM13514_0134).
5. (R)-Pantoate + beta-Alanine => Pantothenate. ATP + (R)-Pantoate + beta-Alanine <=> AMP + Diphosphate + Pantothenate (R02473, EC 6.3.2.1). Catalysed by pantoate--beta-alanine ligase: panC (ECRM13514_0138).

## Coenzyme A biosynthesis, pantothenate => CoA (module M00120, complete in this genome)
1. Pantothenate => D-4'-Phosphopantothenate. ATP + Pantothenate <=> ADP + D-4'-Phosphopantothenate (R03018, EC 2.7.1.33). Catalysed by type I pantothenate kinase: coaA (ECRM13514_5094).
2. D-4'-Phosphopantothenate => (R)-4'-Phosphopantothenoyl-L-cysteine. CTP + D-4'-Phosphopantothenate + L-Cysteine <=> CMP + Diphosphate + (R)-4'-Phosphopantothenoyl-L-cysteine (R04231, EC 6.3.2.5). Catalysed by phosphopantothenoylcysteine decarboxylase / phosphopantothenate---cysteine ligase: dfp (ECRM13514_4628).
3. (R)-4'-Phosphopantothenoyl-L-cysteine => Pantetheine 4'-phosphate. (R)-4'-Phosphopantothenoyl-L-cysteine <=> Pantetheine 4'-phosphate + CO2 (R03269, EC 4.1.1.36). Catalysed by phosphopantothenoylcysteine decarboxylase / phosphopantothenate---cysteine ligase: dfp.
4. Pantetheine 4'-phosphate => Dephospho-CoA. ATP + Pantetheine 4'-phosphate <=> Diphosphate + Dephospho-CoA (R03035, EC 2.7.7.3). Catalysed by pantetheine-phosphate adenylyltransferase: coaD (ECRM13514_4623).
5. Dephospho-CoA => CoA. ATP + Dephospho-CoA <=> ADP + CoA (R00130, EC 2.7.1.24). Catalysed by dephospho-CoA kinase: coaE (ECRM13514_0106).

## Biotin biosynthesis, pimeloyl-ACP/CoA => biotin (module M00123, complete in this genome)
1. Pimeloyl-[acyl-carrier protein] => 8-Amino-7-oxononanoate. Pimeloyl-[acyl-carrier protein] + L-Alanine <=> 8-Amino-7-oxononanoate + Acyl-carrier protein + CO2 (R10124, EC 2.3.1.47). Catalysed by 8-amino-7-oxononanoate synthase: bioF (ECRM13514_0851).
2. New starting compound: Pimeloyl-CoA => 8-Amino-7-oxononanoate. Pimeloyl-CoA + L-Alanine <=> 8-Amino-7-oxononanoate + CoA + CO2 (R03210, EC 2.3.1.47). Catalysed by 8-amino-7-oxononanoate synthase: bioF.
3. 8-Amino-7-oxononanoate => 7,8-Diaminononanoate. S-Adenosyl-L-methionine + 8-Amino-7-oxononanoate <=> S-Adenosyl-4-methylthio-2-oxobutanoate + 7,8-Diaminononanoate (R03231, EC 2.6.1.62). Catalysed by adenosylmethionine---8-amino-7-oxononanoate aminotransferase: bioA (ECRM13514_0849).
4. 7,8-Diaminononanoate => Dethiobiotin. ATP + 7,8-Diaminononanoate + CO2 <=> ADP + Orthophosphate + Dethiobiotin (R03182, EC 6.3.3.3). Catalysed by dethiobiotin synthetase: bioD (ECRM13514_0853), bioD_2 (ECRM13514_2084).
5. Dethiobiotin => Biotin. Dethiobiotin + Sulfur donor + 2 S-Adenosyl-L-methionine + 2 e- + 2 H+ <=> Biotin + 2 L-Methionine + 2 5'-Deoxyadenosine (R01078, EC 2.8.1.6). Catalysed by biotin synthase: bioB (ECRM13514_0850).

## Molybdenum cofactor biosynthesis, GTP => molybdenum cofactor (module M00880, complete in this genome)
1. GTP => (8S)-3',8-Cyclo-7,8-dihydroguanosine 5'-triphosphate. GTP + S-Adenosyl-L-methionine + Reduced acceptor <=> (8S)-3',8-Cyclo-7,8-dihydroguanosine 5'-triphosphate + 5'-Deoxyadenosine + L-Methionine + Acceptor (R09394, EC 4.1.99.22). Catalysed by GTP 3',8-cyclase: moaA (ECRM13514_0856).
2. (8S)-3',8-Cyclo-7,8-dihydroguanosine 5'-triphosphate => Precursor Z. (8S)-3',8-Cyclo-7,8-dihydroguanosine 5'-triphosphate + H2O <=> Precursor Z + Diphosphate (R11372, EC 4.6.1.17). Catalysed by cyclic pyranopterin monophosphate synthase: moaC (ECRM13514_0858).
3. Precursor Z => Molybdopterin. Precursor Z + 2 Thiocarboxy-[sulfur-carrier protein] <=> Molybdopterin + 2 Sulfur-carrier protein (R09395, EC 2.8.1.12). Catalysed by molybdopterin synthase catalytic subunit: moaE (ECRM13514_0860).
4. Molybdopterin => Adenylated molybdopterin. ATP + Molybdopterin <=> Diphosphate + Adenylated molybdopterin (R09726, EC 2.7.7.75). Catalysed by molybdopterin adenylyltransferase: moaB (ECRM13514_0857); molybdopterin adenylyltransferase: mogA (ECRM13514_0009).
5. Adenylated molybdopterin => Molybdoenzyme molybdenum cofactor. Adenylated molybdopterin + Molybdate <=> Molybdoenzyme molybdenum cofactor + AMP + H2O (R09735, EC 2.10.1.1). Catalysed by molybdopterin molybdotransferase: moeA (ECRM13514_0904).

## Adenine ribonucleotide biosynthesis, IMP => ADP,ATP (module M00049, complete in this genome)
1. IMP => N6-(1,2-Dicarboxyethyl)-AMP. GTP + IMP + L-Aspartate <=> GDP + Orthophosphate + N6-(1,2-Dicarboxyethyl)-AMP (R01135, EC 6.3.4.4). Catalysed by adenylosuccinate synthase: purA (ECRM13514_5441).
2. N6-(1,2-Dicarboxyethyl)-AMP => AMP. N6-(1,2-Dicarboxyethyl)-AMP <=> Fumarate + AMP (R01083, EC 4.3.2.2). Catalysed by adenylosuccinate lyase: purB (ECRM13514_1505).
3. AMP => ADP. ATP + AMP <=> 2 ADP (R00127, EC 2.7.4.3). Catalysed by adenylate kinase: adk (ECRM13514_0369).
4. ADP => ATP. ATP + NDP <=> ADP + Nucleoside triphosphate (R00331, EC 2.7.4.6). Catalysed by nucleoside-diphosphate kinase: ndk.

## Lipoic acid biosynthesis, plants and bacteria, octanoyl-ACP => dihydrolipoyl-E2/H (module M00881, complete in this genome)
1. Octanoyl-[acp] => [Lipoyl-carrier protein E2]-N6-octanoyl-L-lysine. Octanoyl-[acp] + Lipoyl-carrier protein E2 <=> [Lipoyl-carrier protein E2]-N6-octanoyl-L-lysine + Acyl-carrier protein (R12427, EC 2.3.1.181). Catalysed by lipoyl(octanoyl) transferase: lipB (ECRM13514_0653).
2. [Lipoyl-carrier protein E2]-N6-octanoyl-L-lysine => Enzyme N6-(dihydrolipoyl)lysine. [Lipoyl-carrier protein E2]-N6-octanoyl-L-lysine + [Fe-S] cluster scaffold protein carrying a [4Fe-4S]2+ cluster + 2 S-Adenosyl-L-methionine + 2 Reduced [2Fe-2S] ferredoxin + 8 H+ <=> Enzyme N6-(dihydrolipoyl)lysine + [Fe-S] cluster scaffold protein + 2 Hydrogen sulfide + 4 Fe2+ + 2 L-Methionine + 2 5'-Deoxyadenosine + 2 Oxidized [2Fe-2S] ferredoxin (R12423, EC 2.8.1.8). Catalysed by lipoyl synthase: lipA (ECRM13514_0651).
3. From the substrate of step 1: Octanoyl-[acp] => [Glycine cleavage system H]-N6-octanoyl-L-lysine. Octanoyl-[acp] + Glycine cleavage system H <=> [Glycine cleavage system H]-N6-octanoyl-L-lysine + Acyl-carrier protein (R12428, EC 2.3.1.181). Catalysed by lipoyl(octanoyl) transferase: lipB.
4. [Glycine cleavage system H]-N6-octanoyl-L-lysine => Dihydrolipoylprotein. [Glycine cleavage system H]-N6-octanoyl-L-lysine + [Fe-S] cluster scaffold protein carrying a [4Fe-4S]2+ cluster + 2 S-Adenosyl-L-methionine + 2 Reduced [2Fe-2S] ferredoxin + 8 H+ <=> Dihydrolipoylprotein + [Fe-S] cluster scaffold protein + 2 Hydrogen sulfide + 4 Fe2+ + 2 L-Methionine + 2 5'-Deoxyadenosine + 2 Oxidized [2Fe-2S] ferredoxin (R12424, EC 2.8.1.8). Catalysed by lipoyl synthase: lipA.

## Glutathione biosynthesis, glutamate => glutathione (module M00118, complete in this genome)
1. L-Glutamate => gamma-L-Glutamyl-L-cysteine. ATP + L-Glutamate + L-Cysteine <=> ADP + Orthophosphate + gamma-L-Glutamyl-L-cysteine (R00894, EC 6.3.2.2). Catalysed by glutamate---cysteine ligase: gshA (ECRM13514_3532).
2. gamma-L-Glutamyl-L-cysteine => Glutathione. ATP + gamma-L-Glutamyl-L-cysteine + Glycine <=> ADP + Orthophosphate + Glutathione (R00497, EC 6.3.2.3). Catalysed by glutathione synthase: gshB (ECRM13514_3831).

## Tetrahydrofolate biosynthesis, GTP => THF (module M00126, partly present)
1. GTP => Formamidopyrimidine nucleoside triphosphate. Reaction R00428. No gene is listed for this step.
2. Formamidopyrimidine nucleoside triphosphate => 2,5-Diaminopyrimidine nucleoside triphosphate. Reaction R05046. No gene is listed for this step.
3. 2,5-Diaminopyrimidine nucleoside triphosphate => 2,5-Diamino-6-(5'-triphosphoryl-3',4'-trihydroxy-2'-oxopentyl)-amino-4-oxopyrimidine. Reaction R05048. No gene is listed for this step.
4. 2,5-Diamino-6-(5'-triphosphoryl-3',4'-trihydroxy-2'-oxopentyl)-amino-4-oxopyrimidine => 7,8-Dihydroneopterin 3'-triphosphate. Reaction R04639. No gene is listed for this step.
5. 7,8-Dihydroneopterin 3'-triphosphate => Dihydroneopterin phosphate. 7,8-Dihydroneopterin 3'-triphosphate + H2O <=> Dihydroneopterin phosphate + Diphosphate (R04638, EC 3.6.1.67). Catalysed by dihydroneopterin triphosphate diphosphatase: ntpA (ECRM13514_2374).
6. Dihydroneopterin phosphate => 7,8-Dihydroneopterin. Reaction R04621. No gene is listed for this step.
  Alternative to steps 5-6: 7,8-Dihydroneopterin 3'-triphosphate => 7,8-Dihydroneopterin. 7,8-Dihydroneopterin 3'-triphosphate + 3 H2O <=> 7,8-Dihydroneopterin + 3 Orthophosphate (R04620, EC 3.1.3.1). Catalysed by alkaline phosphatase: phoA (ECRM13514_0465).
7. 7,8-Dihydroneopterin => 6-(Hydroxymethyl)-7,8-dihydropterin. 7,8-Dihydroneopterin <=> Glycolaldehyde + 6-(Hydroxymethyl)-7,8-dihydropterin (R03504, EC 4.1.2.25). Catalysed by 7,8-dihydroneopterin aldolase/epimerase/oxygenase: folB (ECRM13514_3953).
8. 6-(Hydroxymethyl)-7,8-dihydropterin => 6-Hydroxymethyl-7,8-dihydropterin diphosphate. ATP + 6-(Hydroxymethyl)-7,8-dihydropterin <=> AMP + 6-Hydroxymethyl-7,8-dihydropterin diphosphate (R03503, EC 2.7.6.3). Catalysed by 2-amino-4-hydroxy-6-hydroxymethyldihydropteridine diphosphokinase: folK (ECRM13514_0147).
9. From the product of step 7: 6-(Hydroxymethyl)-7,8-dihydropterin => Dihydropteroate. 6-(Hydroxymethyl)-7,8-dihydropterin + 4-Aminobenzoate <=> Dihydropteroate + H2O (R03066, EC 2.5.1.15). Catalysed by dihydropteroate synthase: folP (ECRM13514_4136).
10. From the product of step 8: 6-Hydroxymethyl-7,8-dihydropterin diphosphate => Dihydropteroate. 6-Hydroxymethyl-7,8-dihydropterin diphosphate + 4-Aminobenzoate <=> Diphosphate + Dihydropteroate (R03067, EC 2.5.1.15). Catalysed by dihydropteroate synthase: folP.
11. Dihydropteroate => Dihydrofolate. ATP + Dihydropteroate + L-Glutamate <=> ADP + Orthophosphate + Dihydrofolate (R02237, EC 6.3.2.12, 6.3.2.17). Catalysed by dihydrofolate synthase / folylpolyglutamate synthase: folC (ECRM13514_3073).
12. Dihydrofolate <=> Tetrahydrofolate. Tetrahydrofolate + NAD+ <=> Dihydrofolate + NADH + H+ (R00936, EC 1.5.1.3). Catalysed by dihydrofolate reductase: folA (ECRM13514_0049). Alternatively: Tetrahydrofolate + NADP+ <=> Dihydrofolate + NADPH + H+ (R00939, EC 1.5.1.3). Catalysed by dihydrofolate reductase: folA.

## Cobalamin biosynthesis, cobyrinate a,c-diamide => cobalamin (module M00122, partly present)
1. Cob(II)yrinate a,c diamide => Adenosyl cobyrinate a,c diamide. 2 ATP + 2 Cob(II)yrinate a,c diamide + [Reduced NADPH---hemoprotein reductase] <=> 2 Triphosphate + 2 Adenosyl cobyrinate a,c diamide + [Oxidized NADPH---hemoprotein reductase] (R12184, EC 2.5.1.17). Catalysed by cob(I)alamin adenosyltransferase: ECRM13514_0745, btuR (ECRM13514_1688).
2. Adenosyl cobyrinate a,c diamide => Adenosyl cobyrinate hexaamide. Reaction R05225. No gene is listed for this step.
3. Adenosyl cobyrinate hexaamide => Adenosyl cobinamide. Reaction R07302. No gene is listed for this step.
4. Adenosyl cobinamide => Adenosyl cobinamide phosphate. Adenosyl cobinamide + ATP <=> Adenosyl cobinamide phosphate + ADP (R05221, EC 2.7.1.156). Catalysed by adenosylcobinamide kinase / adenosylcobinamide-phosphate guanylyltransferase: cobU (ECRM13514_2625). Alternatively: Adenosyl cobinamide + GTP <=> Adenosyl cobinamide phosphate + GDP (R06558, EC 2.7.1.156). Catalysed by adenosylcobinamide kinase / adenosylcobinamide-phosphate guanylyltransferase: cobU.
5. Adenosyl cobinamide phosphate => Adenosine-GDP-cobinamide. Adenosyl cobinamide phosphate + GTP <=> Adenosine-GDP-cobinamide + Diphosphate (R05222, EC 2.7.7.62). Catalysed by adenosylcobinamide kinase / adenosylcobinamide-phosphate guanylyltransferase: cobU.
6. New starting compound: Dimethylbenzimidazole => N1-(5-Phospho-alpha-D-ribosyl)-5,6-dimethylbenzimidazole. Nicotinate D-ribonucleotide + Dimethylbenzimidazole <=> Nicotinate + N1-(5-Phospho-alpha-D-ribosyl)-5,6-dimethylbenzimidazole + H+ (R04148, EC 2.4.2.21). Catalysed by nicotinate-nucleotide--dimethylbenzimidazole phosphoribosyltransferase: cobT (ECRM13514_2623).
7. N1-(5-Phospho-alpha-D-ribosyl)-5,6-dimethylbenzimidazole => alpha-Ribazole. N1-(5-Phospho-alpha-D-ribosyl)-5,6-dimethylbenzimidazole + H2O <=> alpha-Ribazole + Orthophosphate (R04594, EC 3.1.3.73). Catalysed by alpha-ribazole phosphatase: phpB (ECRM13514_0662).
8. Adenosine-GDP-cobinamide + alpha-Ribazole => Cobamide coenzyme. Cobamide coenzyme + GMP <=> Adenosine-GDP-cobinamide + alpha-Ribazole (R05223, EC 2.7.8.26). Catalysed by adenosylcobinamide-GDP ribazoletransferase: cobS (ECRM13514_2624).

## C1-unit interconversion, prokaryotes (module M00140, partly present)
1. Tetrahydrofolate => 5,10-Methylenetetrahydrofolate. 5,10-Methylenetetrahydrofolate + Glycine + H2O <=> Tetrahydrofolate + L-Serine (R00945, EC 2.1.2.1). Catalysed by glycine hydroxymethyltransferase: glyA (ECRM13514_3377).
2. 5,10-Methylenetetrahydrofolate <=> 5,10-Methenyltetrahydrofolate. 5,10-Methylenetetrahydrofolate + NADP+ <=> 5,10-Methenyltetrahydrofolate + NADPH (R01220, EC 1.5.1.5). Catalysed by methylenetetrahydrofolate dehydrogenase (NADP+) / methenyltetrahydrofolate cyclohydrolase: folD (ECRM13514_0308).
3. 5,10-Methenyltetrahydrofolate <=> 10-Formyltetrahydrofolate. 5,10-Methenyltetrahydrofolate + H2O <=> 10-Formyltetrahydrofolate + H+ (R01655, EC 3.5.4.9). Catalysed by methylenetetrahydrofolate dehydrogenase (NADP+) / methenyltetrahydrofolate cyclohydrolase: folD.
4. 10-Formyltetrahydrofolate => Tetrahydrofolate. Reaction R00943. No gene is listed for this step.

## Further reactions
  Coproporphyrin III => Fe-coproporphyrin III. Fe-coproporphyrin III + 2 H+ <=> Coproporphyrin III + Fe2+ (R11329, EC 4.99.1.9). Catalysed by protoporphyrin/coproporphyrin ferrochelatase: hemH.
  D-Fructose 6-phosphate => D-Mannose 6-phosphate. D-Mannose 6-phosphate <=> D-Fructose 6-phosphate (R00772, EC 5.3.1.8). Catalysed by mannose-6-phosphate isomerase: manA (ECRM13514_2105).
  D-Glucose 1-phosphate => UDP-glucose. UTP + D-Glucose 1-phosphate <=> Diphosphate + UDP-glucose (R00289, EC 2.7.7.9). Catalysed by UTP--glucose-1-phosphate uridylyltransferase: galU (ECRM13514_1603), galF (ECRM13514_2763).
  UDP-glucose => UDP-glucuronate. UDP-glucose + H2O + 2 NAD+ <=> UDP-glucuronate + 2 NADH + 2 H+ (R00286, EC 1.1.1.22). Catalysed by UDPglucose 6-dehydrogenase: ugd (ECRM13514_2749).
  beta-D-Glucuronoside => D-Glucuronate. H2O + beta-D-Glucuronoside <=> D-Glucuronate + Alcohol (R01478, EC 3.2.1.31). Catalysed by beta-glucuronidase: uidA (ECRM13514_2109).
  Thiamin monophosphate => Thiamine. Thiamin monophosphate + H2O <=> Thiamine + Orthophosphate (R02135, EC 3.1.3.1). Catalysed by alkaline phosphatase: phoA.
  8-Amino-7-(carboxyamino)nonanoate => Dethiobiotin. 8-Amino-7-(carboxyamino)nonanoate + ATP <=> Dethiobiotin + ADP + Orthophosphate (R12934, EC 6.3.3.3). Catalysed by dethiobiotin synthetase: bioD, bioD_2.
  Chorismate => 4-Amino-4-deoxychorismate. Chorismate + L-Glutamine <=> 4-Amino-4-deoxychorismate + L-Glutamate (R01716, EC 2.6.1.85). Catalysed by para-aminobenzoate synthetase component II: pabA (ECRM13514_4309); para-aminobenzoate synthetase component I: pabB (ECRM13514_2316).
  4-Amino-4-deoxychorismate => 4-Aminobenzoate. 4-Amino-4-deoxychorismate <=> 4-Aminobenzoate + Pyruvate (R05553, EC 4.1.3.38). Catalysed by 4-amino-4-deoxychorismate lyase: pabC (ECRM13514_1388).
  Phylloquinone => Phylloquinol. Phylloquinone + NADH + H+ <=> Phylloquinol + NAD+ (R03816, EC 1.6.5.2). Catalysed by NAD(P)H dehydrogenase (quinone): wrbA (ECRM13514_1181); NAD(P)H dehydrogenase (quinone): ytfG (ECRM13514_5475).
  Heme => Heme O. Heme + H2O + trans,trans-Farnesyl diphosphate <=> Heme O + Diphosphate (R07411, EC 2.5.1.141). Catalysed by heme o synthase: cyoE (ECRM13514_0416).
  7,8-Dihydroneopterin 3'-triphosphate => 6-Pyruvoyltetrahydropterin. 7,8-Dihydroneopterin 3'-triphosphate <=> 6-Pyruvoyltetrahydropterin + Triphosphate (R04286, EC 4.2.3.12). Catalysed by 6-pyruvoyltetrahydropterin/6-carboxytetrahydropterin synthase: ygcM (ECRM13514_3621).
  4-Methyl-5-(2-phosphooxyethyl)thiazole + 4-Amino-5-hydroxymethyl-2-methylpyrimidine diphosphate => Thiamin monophosphate. 4-Amino-5-hydroxymethyl-2-methylpyrimidine diphosphate + 4-Methyl-5-(2-phosphooxyethyl)thiazole <=> Diphosphate + Thiamin monophosphate (R03223, EC 2.5.1.3). Catalysed by thiamine-phosphate pyrophosphorylase: thiE.
  Menaquinone => Menaquinol. Menaquinone + H+ + NADH <=> Menaquinol + NAD+ (R02964, EC 1.6.5.2). Catalysed by NAD(P)H dehydrogenase (quinone): wrbA; NAD(P)H dehydrogenase (quinone): ytfG.
  NAD+ => NADP+. ATP + NAD+ <=> ADP + NADP+ (R00104, EC 2.7.1.23). Catalysed by NAD+ kinase: ppnK (ECRM13514_3441).
  Dihydrofolate <=> Folate. Dihydrofolate + NAD+ <=> Folate + NADH + H+ (R02235, EC 1.5.1.3). Catalysed by dihydrofolate reductase: folA.
  Folate => Tetrahydrofolate. Tetrahydrofolate + 2 NAD+ <=> Folate + 2 NADH + 2 H+ (R00937, EC 1.5.1.3). Catalysed by dihydrofolate reductase: folA.
  Tetrahydrofolate <=> THF-L-glutamate. ATP + Tetrahydrofolate + L-Glutamate <=> ADP + Orthophosphate + THF-L-glutamate (R00942, EC 6.3.2.17). Catalysed by dihydrofolate synthase / folylpolyglutamate synthase: folC.
  Folate => Tetrahydrofolate. Tetrahydrofolate + 2 NADP+ <=> Folate + 2 NADPH + 2 H+ (R00940, EC 1.5.1.3). Catalysed by dihydrofolate reductase: folA.
  Dihydrofolate <=> Folate. Dihydrofolate + NADP+ <=> Folate + NADPH + H+ (R02236, EC 1.5.1.3). Catalysed by dihydrofolate reductase: folA.
  4-Amino-5-hydroxymethyl-2-methylpyrimidine => 4-Amino-2-methyl-5-(phosphooxymethyl)pyrimidine. ATP + 4-Amino-5-hydroxymethyl-2-methylpyrimidine <=> ADP + 4-Amino-2-methyl-5-(phosphooxymethyl)pyrimidine (R03471, EC 2.7.1.49). Catalysed by hydroxymethylpyrimidine/phosphomethylpyrimidine kinase: thiD.
  5-(2-Hydroxyethyl)-4-methylthiazole => 4-Methyl-5-(2-phosphooxyethyl)thiazole. ATP + 5-(2-Hydroxyethyl)-4-methylthiazole <=> ADP + 4-Methyl-5-(2-phosphooxyethyl)thiazole (R04448, EC 2.7.1.50). Catalysed by hydroxyethylthiazole kinase: thiM (ECRM13514_2819).
  Enzyme N6-(dihydrolipoyl)lysine <=> Enzyme N6-(lipoyl)lysine. Enzyme N6-(dihydrolipoyl)lysine + NAD+ <=> Enzyme N6-(lipoyl)lysine + NADH + H+ (R07618, EC 1.8.1.4). Catalysed by dihydrolipoyl dehydrogenase: lpdA (ECRM13514_0118).
  Pyridoxal <=> Pyridoxal phosphate. ATP + Pyridoxal <=> ADP + Pyridoxal phosphate (R00174, EC 2.7.1.35). Catalysed by pyridoxine kinase: pdxY (ECRM13514_2129), pdxK (ECRM13514_3244).
  L-Methionine => S-Adenosyl-L-methionine. Orthophosphate + Diphosphate + S-Adenosyl-L-methionine <=> ATP + L-Methionine + H2O (R00177, EC 2.5.1.6). Catalysed by S-adenosylmethionine synthetase: metK (ECRM13514_3826).
  Nicotinamide => Nicotinate. Nicotinamide + H2O <=> Nicotinate + Ammonia (R01268, EC 3.5.1.19). Catalysed by nicotinamidase/pyrazinamidase: ydjB (ECRM13514_2268).
  Nicotinate => Nicotinate D-ribonucleotide. Nicotinate D-ribonucleotide + Diphosphate + ADP + Orthophosphate <=> Nicotinate + 5-Phospho-alpha-D-ribose 1-diphosphate + ATP + H2O + H+ (R01724, EC 6.3.4.21). Catalysed by nicotinate phosphoribosyltransferase: pncB (ECRM13514_1037).
  Cob(I)alamin => Cobamide coenzyme. ATP + Cob(I)alamin <=> Triphosphate + Cobamide coenzyme (R01492, EC 2.5.1.154, 2.5.1.17). Catalysed by ethanolamine utilization cobalamin adenosyltransferase: ECRM13514_3275; cob(I)alamin adenosyltransferase: ECRM13514_0745, btuR.
  Pyridoxine <=> Pyridoxine phosphate. ATP + Pyridoxine <=> ADP + Pyridoxine phosphate (R01909, EC 2.7.1.35). Catalysed by pyridoxine kinase: pdxY, pdxK.
  L-Cysteine => [Enzyme]-S-sulfanylcysteine. [Enzyme]-cysteine + L-Cysteine <=> [Enzyme]-S-sulfanylcysteine + L-Alanine (R07460, EC 2.8.1.7). Catalysed by cysteine desulfurase: yfhO (ECRM13514_3362).
  Octanoic acid => [Lipoyl-carrier protein E2]-N6-octanoyl-L-lysine. ATP + Octanoic acid + Lipoyl-carrier protein E2 <=> [Lipoyl-carrier protein E2]-N6-octanoyl-L-lysine + AMP + Diphosphate (R12429, EC 6.3.1.20). Catalysed by lipoate---protein ligase: ECRM13514_5681.
  7,8-Dihydrobiopterin => Tetrahydrobiopterin. Tetrahydrobiopterin + NADP+ <=> 7,8-Dihydrobiopterin + NADPH + H+ (R11765, EC 1.5.1.3). Catalysed by dihydrofolate reductase: folA.
  THF-polyglutamate <=> THF-polyglutamate. ATP + THF-polyglutamate(n) + L-Glutamate <=> ADP + Orthophosphate + THF-polyglutamate(n+1) (R04241, EC 6.3.2.17). Catalysed by dihydrofolate synthase / folylpolyglutamate synthase: folC.

## Other genes on the map
  yhbT (ECRM13514_4116): Putative lipid carrier protein [K24843]

## Modules complete in this genome
  Riboflavin biosynthesis, plants and bacteria, GTP => riboflavin/FMN/FAD (M00125)
  Thiamine biosynthesis, prokaryotes, AIR (+ DXP/tyrosine) => TMP/TPP (M00127)
  Adenine ribonucleotide biosynthesis, IMP => ADP,ATP (M00049)
  De novo pyrimidine biosynthesis, glutamine (+ PRPP) => UMP (M00051)
  Pyrimidine ribonucleotide biosynthesis, UMP => UDP/UTP,CDP/CTP (M00052)
  NAD biosynthesis, aspartate => quinolinate => NAD (M00115)
  Menaquinone biosynthesis, chorismate (+ polyprenyl-PP) => menaquinol (M00116)
  Ubiquinone biosynthesis, prokaryotes, chorismate (+ polyprenyl-PP) => ubiquinol (M00117)
  Glutathione biosynthesis, glutamate => glutathione (M00118)
  Pantothenate biosynthesis, valine/L-aspartate => pantothenate (M00119)
  Coenzyme A biosynthesis, pantothenate => CoA (M00120)
  Heme biosynthesis, plants and bacteria, glutamate => heme (M00121)
  Biotin biosynthesis, pimeloyl-ACP/CoA => biotin (M00123)
  Pyridoxal phosphate biosynthesis, erythrose-4P => pyridoxal-P (M00124)
  Pimeloyl-ACP biosynthesis, BioC-BioH pathway, malonyl-ACP => pimeloyl-ACP (M00572)
  Siroheme biosynthesis, glutamyl-tRNA => siroheme (M00846)
  Lipoic acid biosynthesis, plants and bacteria, octanoyl-ACP => dihydrolipoyl-E2/H (M00881)
  Molybdenum cofactor biosynthesis, GTP => molybdenum cofactor (M00880)
  Ubiquinone biosynthesis, O2-independent, prokaryotes, chorismate (+ polyprenyl-PP) => ubiquinol (M00989)
